Phenylalanine metabolism in Campylobacter lari RM2100
Subsystem of AGORA 1.03 Campylobacter lari RM2100, a genome-scale metabolic model of Campylobacter lari RM2100. It holds 11 reactions and 12 genes.

reaction | equation | compartment | EC | gene rule | PMID
DDPA: 3-deoxy-D-arabino-heptulosonate 7-phosphate synthetase | D-Erythrose 4-phosphate + H2O + Phosphoenolpyruvate → 2-Dehydro-3-deoxy-D-arabino-heptonate 7-phosphate + phosphate | cytosol | 2.5.1.54 | g.726.peg.1437 and unknown genes | -
DHQS: 3-dehydroquinate synthase | 2-Dehydro-3-deoxy-D-arabino-heptonate 7-phosphate → 3-Dehydroquinate + phosphate | cytosol | 4.2.3.4 | g.726.peg.1389 | -
DHQTi: 3-dehydroquinate dehydratase, irreversible | 3-Dehydroquinate → 3-Dehydroshikimate + H2O | cytosol | 4.2.1.10 | g.726.peg.50 | -
SHK3Dr: shikimate dehydrogenase | 3-Dehydroshikimate + H+ + NADPH ⇌ NADP+ + Shikimate | cytosol | 1.1.1.25, 1.1.1.282 | g.726.peg.1460 | -
SHKK: shikimate kinase | ATP + Shikimate → ADP + H+ + Shikimate 5-phosphate | cytosol | 2.7.1.71 | 306263.1.peg.736 | -
PSCVT: 3-phosphoshikimate 1-carboxyvinyltransferase | Phosphoenolpyruvate + Shikimate 5-phosphate ⇌ 5-O-(1-Carboxyvinyl)-3-phosphoshikimate + phosphate | cytosol | 2.5.1.19 | 306263.1.peg.33 | -
CHORS: chorismate synthase | 5-O-(1-Carboxyvinyl)-3-phosphoshikimate → chorismate + phosphate | cytosol | 4.2.3.5 | 306263.1.peg.1327 | -
CHORM: chorismate mutase | chorismate → Prephenate | cytosol | 5.4.99.5 | 306263.1.peg.1199 | -
LARGNAT: L-arogenate:2-oxoglutarate aminotransferase | L-Arogenate + Oxaloacetate ⇌ L-aspartate(1-) + Prephenate | cytosol | - | 306263.1.peg.1198 or 306263.1.peg.1254 or 306263.1.peg.787 | -
PPNDH: prephenate dehydratase | H+ + Prephenate → CO2 + H2O + keto-phenylpyruvate | cytosol | 4.2.1.51, 4.2.1.91 | 306263.1.peg.1199 | -
PHETA1: Phenylalanine Transaminase | 2-Oxoglutarate + L-phenylalanine ⇌ L-glutamate(1-) + keto-phenylpyruvate | cytosol | 2.6.1.1, 2.6.1.5, 2.6.1.57 | 306263.5.peg.1345 | -

Genes: 306263.1.peg.1199, 306263.1.peg.1327, g.726.peg.1437, g.726.peg.1389, g.726.peg.50, 306263.1.peg.1198, 306263.1.peg.1254, 306263.1.peg.787, 306263.5.peg.1345, 306263.1.peg.33, g.726.peg.1460, 306263.1.peg.736